Folate metabolism in Acinetobacter calcoaceticus DSM 30006 CIP 81 8
Subsystem of AGORA2 Acinetobacter calcoaceticus DSM 30006 CIP 81 8, a genome-scale metabolic model of Acinetobacter calcoaceticus DSM 30006 CIP 81 8, version 2.01. It holds 22 reactions and 17 genes.

reaction | equation | compartment | EC | gene rule | PMID
4-amino-4-deoxychorismate synthase | chorismate + L-glutamine -> 4-amino-4-deoxychorismate + L-glutamate | cytosol | 2.6.1.85 | F936_RS06360 or F936_RS06360 or F936_RS16340 | -
4-aminobenzoate synthase | 4-amino-4-deoxychorismate -> 4-Aminobenzoate + H+ + Pyruvate | cytosol | 4.1.3.38 | F936_RS05690 | -
dihydropteroate synthase | 2-Amino-4-hydroxy-6-hydroxymethyl-7,8-dihydropteridine + 4-Aminobenzoate -> Dihydropteroate + H2O | cytosol | 2.5.1.15 | F936_RS05070 | -
dihydrofolate synthase | ATP + Dihydropteroate + L-glutamate -> ADP + 7,8-Dihydrofolate + H+ + phosphate | cytosol | 6.3.2.12 | F936_RS18165 and F936_RS18165 | -
dihydrofolate reductase | 7,8-Dihydrofolate + NADP+ <-> Folate + NADPH | cytosol | 1.5.1.3 | F936_RS03365 | -
Dihydrofolate Reductase | 7,8-Dihydrofolate + H+ + NADPH <-> NADP+ + 5,6,7,8-Tetrahydrofolate | cytosol | 1.5.1.3 | F936_RS03365 | -
TetrahydrofolateL-glutamate gamma-ligase (ADP-forming) | ATP + L-glutamate + 5,6,7,8-Tetrahydrofolate -> ADP + H+ + phosphate + Tetrahydrofolyl-[Glu](2) | cytosol | 6.3.2.17 | F936_RS18165 and F936_RS18165 | -
dihydropteroate synthase | 2-Amino-4-hydroxy-6-hydroxymethyl-7,8-dihydropteridine diphosphate + 4-Aminobenzoate -> Dihydropteroate + Diphosphate | cytosol | 2.5.1.15 | F936_RS05070 | -
Folylpolyglutamate Synthetase (10Fthf) | 10-Formyltetrahydrofolate + ATP + 4 L-glutamate -> 10-formyltetrahydrofolate-[Glu](5) + ADP + 3 H2O + H+ + phosphate | cytosol | 6.3.2.17 | F936_RS18165 and F936_RS18165 | -
alkaline phosphatase (Dihydroneopterin) | 7,8-dihydroneopterin 3-triphosphate(4-) + 3 H2O -> Dihydroneopterin + 2 H+ + 3 phosphate | cytosol | 3.1.3.1 | F936_RS13820 or F936_RS03330 | -
dihydroneopterin aldolase | Dihydroneopterin -> 2-Amino-4-hydroxy-6-hydroxymethyl-7,8-dihydropteridine + glycolaldehyde | cytosol | 4.1.2.25 | F936_RS07565 | -
2-amino-4-hydroxy-6-hydroxymethyldihydropteridine diphosphokinase | 2-Amino-4-hydroxy-6-hydroxymethyl-7,8-dihydropteridine + ATP -> 2-Amino-4-hydroxy-6-hydroxymethyl-7,8-dihydropteridine diphosphate + AMP + H+ | cytosol | 2.7.6.3 | F936_RS07570 or F936_RS02770 | -
Meso-diaminopimelate D-dehydrogenase | meso-2,6-Diaminoheptanedioate + H2O + NADP+ <-> H+ + L-2-Amino-6-oxopimelate + NADPH + Ammonium | cytosol | 1.4.1.16 | - | -
5-Formethyltetrahydrofolate Cyclo-Ligase | 5-formyltetrahydrofolate(2-) + ATP -> ADP + 5,10-Methenyltetrahydrofolate + phosphate | cytosol | 6.3.3.2 | F936_RS14185 | -
Methenyltetrahydrofolate Cyclohydrolase | H2O + 5,10-Methenyltetrahydrofolate <-> 10-Formyltetrahydrofolate + H+ | cytosol | 3.5.4.9 | F936_RS05105 and F936_RS05105 | -
formyltetrahydrofolate deformylase | 10-Formyltetrahydrofolate + H2O -> Formate + H+ + 5,6,7,8-Tetrahydrofolate | cytosol | 3.5.1.10 | F936_RS03395 | -
Methylenetetrahydrofolate Dehydrogenase (NADP) | 5,10-Methylenetetrahydrofolate + NADP+ <-> 5,10-Methenyltetrahydrofolate + NADPH | cytosol | 1.5.1.5 | F936_RS05105 and F936_RS05105 | -
methylenetetrahydrofolate reductase NADPH2 | 5-Methyltetrahydrofolate + NADP+ <-> 2 H+ + 5,10-Methylenetetrahydrofolate + NADPH | cytosol | 1.5.1.20 | F936_RS09725 or F936_RS06455 | -
GTP 7, 8-8, 9-Dihydrolase | GTP + H2O -> Formamidopyrimidine nucleoside triphosphate | cytosol | 3.5.4.16 | F936_RS06325 | -
Formamidopyrimidine Nucleoside Triphosphate 7, 8-8, 9-Dihydrolase | Formamidopyrimidine nucleoside triphosphate + H2O -> 2,5-Diaminopyrimidine nucleoside triphosphate + Formate + H+ | cytosol | 3.5.4.16 | F936_RS06325 | -
GTP 7, 8-8, 9-Dihydrolase | 2,5-Diaminopyrimidine nucleoside triphosphate -> 2,5-Diamino-6-(5-triphosphoryl-3,4-trihydroxy-2-oxopentyl)- amino-4-oxopyrimidine | cytosol | 3.5.4.16 | F936_RS06325 | -
2-Amino-4-Hydroxy-6- (Erythro-1, 2, 3-Trihydroxypropyl) Dihydropteridine Triphosphate 7, 8-8, 9-Dihydrolase | 7,8-dihydroneopterin 3-triphosphate(4-) + H2O -> 2,5-Diamino-6-(5-triphosphoryl-3,4-trihydroxy-2-oxopentyl)- amino-4-oxopyrimidine | cytosol | 3.5.4.16 | F936_RS06325 | -